AGORA2 Bacillus cereus SJ1: Reactions with no subsystem
Organism: Bacillus cereus SJ1
24 reactions and 57 genes.

1. ATP synthase (four protons for one ATP), EC 3.6.3.14
   ADP [cytosol] + 4 H+ [extracellular space] + phosphate [cytosol] -> ATP [cytosol] + H2O [cytosol] + 3 H+ [cytosol]
   Genes: unknown gene and BCSJ1_RS05085 and BCSJ1_RS05090 and unknown gene and (BCSJ1_RS10205 or BCSJ1_RS05115 or BCSJ1_RS20175) and BCSJ1_RS05080 and BCSJ1_RS05075 and unknown gene and BCSJ1_RS05095

2. cytochrome oxidase bd (ubiquinol-8: 2 protons), EC 1.10.3.14
   2 H+ [cytosol] + 0.5 O2 [cytosol] + Ubiquinol-8 [cytosol] -> H2O [cytosol] + 2 H+ [extracellular space] + Ubiquinone-8 [cytosol]
   Genes: 699184.4.306_17.peg or 699184.4.307_19.peg or 699184.4.3869_17.peg or 699184.4.3870_19.peg or 699184.4.5737_17.peg or 699184.4.5738.peg

3. menaquinol oxidase (7:2 protons), EC 1.10.3.12
   4 H+ [cytosol] + Menaquinol 7 [cytosol] + 0.5 O2 [cytosol] -> H2O [cytosol] + 4 H+ [extracellular space] + Menaquinone 7 [cytosol]
   Genes: BCSJ1_RS03195 and BCSJ1_RS03200 and BCSJ1_RS03190 and BCSJ1_RS03185

4. Cytochrome-c reductase (menaquinol 7: 3 protons), EC 1.10.2.2
   2 Ferricytochrome c [cytosol] + H+ [cytosol] + Menaquinol 7 [cytosol] <-> 2 Ferrocytochrome C [cytosol] + 3 H+ [extracellular space] + Menaquinone 7 [cytosol]
   Genes: BCSJ1_RS00895 and BCSJ1_RS00905 and BCSJ1_RS00900

5. cytochrome-c oxidase (2 protons), EC 1.9.3.1
   2 Ferrocytochrome C + 2 H+ + 0.5 O2 -> 2 Ferricytochrome c + H2O  (cytosol)
   Genes: BCSJ1_RS22855 or BCSJ1_RS22870 or BCSJ1_RS22860

6. cytochrome-c oxidase (H+/e- = 2), EC 1.9.3.1
   2 Ferrocytochrome C [cytosol] + 6 H+ [cytosol] + 0.5 O2 [cytosol] -> 2 Ferricytochrome c [cytosol] + H2O [cytosol] + 4 H+ [extracellular space]
   Genes: unknown gene and BCSJ1_RS22870 and BCSJ1_RS22855 and BCSJ1_RS22860

7. FMNH2-dependent monooxygenase, EC 1.14.14.5
   Reduced FMN + Isethionic acid + O2 -> FMN + glycolaldehyde + H2O + H+ + Sulfite  (cytosol)
   Genes: BCSJ1_RS04135

8. FMNH2-dependent monooxygenase (methanesulfonate), EC 1.14.14.34, 1.14.14.5, 1.14.14.
   Reduced FMN + methanesulfonate + O2 -> formaldehyde + FMN + H2O + H+ + Sulfite  (cytosol)
   Genes: BCSJ1_RS04135

9. FMNH2-dependent monooxygenase (ethanesulfonate)
   ethanesulfonate + Reduced FMN + O2 -> Acetaldehyde + FMN + H2O + H+ + Sulfite  (cytosol)
   Genes: BCSJ1_RS04135

10. FMNH2-dependent monooxygenase (butanesulfonate), EC 1.14.14.5
   butanesulfonate + Reduced FMN + O2 -> Butanal + FMN + H2O + H+ + Sulfite  (cytosol)
   Genes: BCSJ1_RS04135

11. FMN-dependent monooxygenase (hexanesulfonate)
   Reduced FMN + hexanesulfonate + O2 -> FMN + H2O + H+ + hexanal + Sulfite  (cytosol)
   Genes: BCSJ1_RS04135

12. FMNH2-dependent monooxygenase (sulfoacetate)
   Reduced FMN + O2 + sulfoacetate -> FMN + glyoxylate + H2O + H+ + Sulfite  (cytosol)
   Genes: BCSJ1_RS04135

13. hydrogenase (ubiquinone-8: 2 protons), EC 1.12.99.6
   Hydrogen [cytosol] + 2 H+ [cytosol] + Ubiquinone-8 [cytosol] -> 2 H+ [extracellular space] + Ubiquinol-8 [cytosol]
   Genes: unknown gene and (BCSJ1_RS17700 or BCSJ1_RS27120 or BCSJ1_RS01485) and unknown genes

14. NADH dehydrogenase (ubiquinone-8 ), EC 1.6.5.3
   H+ + NADH + Ubiquinone-8 -> NAD+ + Ubiquinol-8  (cytosol)
   Genes: (BCSJ1_RS06445 or BCSJ1_RS25345 or BCSJ1_RS06390 or BCSJ1_RS11195) or BCSJ1_RS19995

15. NADH dehydrogenase (ubiquinone-8 & 3.5 protons), EC 1.6.5.3
   4.5 H+ [cytosol] + NADH [cytosol] + Ubiquinone-8 [cytosol] -> 3.5 H+ [extracellular space] + NAD+ [cytosol] + Ubiquinol-8 [cytosol]
   Genes: BCSJ1_RS05055 and BCSJ1_RS18030 and BCSJ1_RS18050 and (BCSJ1_RS18070 or BCSJ1_RS05045) and unknown genes and BCSJ1_RS18055 and unknown gene and BCSJ1_RS18045 and BCSJ1_RS18065 and (BCSJ1_RS18060 or BCSJ1_RS24570) and BCSJ1_RS05050 and BCSJ1_RS18035 and BCSJ1_RS18040

16. NADH dehydrogenase (demethylmenaquinone-8 & 0 protons), EC 1.6.5.3
   2-Demethylmenaquinone 8 + H+ + NADH -> 2-Demethylmenaquinol 8 + NAD+  (cytosol)
   Genes: (BCSJ1_RS06445 or BCSJ1_RS06390 or BCSJ1_RS25345 or BCSJ1_RS11195) or BCSJ1_RS19995

17. Nitrate reductase (Ubiquinol-8), EC 1.7.99.4
   2 H+ [cytosol] + Nitrate [cytosol] + Ubiquinol-8 [cytosol] -> H2O [cytosol] + 2 H+ [extracellular space] + Nitrite [cytosol] + Ubiquinone-8 [cytosol]
   Genes: 699184.4.1962_3.peg or 699184.4.1963_4.peg or 699184.4.1964_2.peg or 699184.4.1965_1.peg

18. nitrite Reductase (NADH), EC 1.7.1.15
   5 H+ + 3 NADH + Nitrite -> 2 H2O + 3 NAD+ + Ammonium  (cytosol)
   Genes: 699184.4.1947_49.peg or 699184.4.1948_52.peg

19. Nitrite reductase (NADP), EC 1.7.1.4
   5 H+ + 3 NADPH + Nitrite -> 2 H2O + 3 NADP+ + Ammonium  (cytosol)
   Genes: 699184.4.1947_49.peg or 699184.4.1948_52.peg

20. Cytochrome oxidase, proton pump (Menaquinol), EC 1.10.3.12
   4 H+ [cytosol] + Menaquinol 8 [cytosol] + 0.5 O2 [cytosol] -> H2O [cytosol] + 4 H+ [extracellular space] + Menaquinone 8 [cytosol]
   Genes: 699184.4.4965_5.peg or 699184.4.4966_6.peg or 699184.4.4968_7.peg or 699184.4.4969_7.peg or 699184.4.4970_8.peg

21. NADH dehydrogenase (menaquinone-8 & 0 protons), EC 1.6.5.3
   H+ + Menaquinone 8 + NADH -> Menaquinol 8 + NAD+  (cytosol)
   Genes: (BCSJ1_RS06445 or BCSJ1_RS06390 or BCSJ1_RS25345 or BCSJ1_RS11195) or BCSJ1_RS19995

22. cytochrome oxidase bd (menaquinol-8: 2 protons), EC 1.10.3.12
   2 H+ [cytosol] + Menaquinol 8 [cytosol] + 0.5 O2 [cytosol] -> H2O [cytosol] + 2 H+ [extracellular space] + Menaquinone 8 [cytosol]
   Genes: 699184.4.306_17.peg or 699184.4.307_19.peg or 699184.4.3869_17.peg or 699184.4.3870_19.peg or 699184.4.5737_17.peg or 699184.4.5738.peg

23. bio1
   0.0079397 10-Formyltetrahydrofolate + 0.0079397 2-Demethylmenaquinone 8 + 0.0079397 5-Methyltetrahydrofolate + 0.0079397 acyl carrier protein + 0.0018061 Peptidoglycan polymer (n subunits) + 0.0079397 Adenosylcobalamin + 0.0018061 Anteisoheptadecanoyllipoteichoic acid (n=24), linked, unsubstituted + 0.0018061 Anteisoheptadecanoyllipoteichoic acid (n=24), linked, N-acetyl-D-glucosamine + 0.0018061 Anteisoheptadecanoyllipoteichoic acid (n=24), linked, D-alanine substituted + 0.0018061 Anteisoheptadecanoyllipoteichoic acid (n=24), linked, glucose substituted + 0.26756 L-alanine + 0.0079397 S-Adenosyl-L-methionine + 0.1934 L-arginine + 0.14833 L-asparagine + 0.14833 L-aspartate + 41.2914 ATP + 0.0079397 calcium(2+) + 0.0079397 Chloride + 0.0085871 cardiolipin (tetraoctadecanoyl, n-C18:0) + 0.0085871 cardiolipin (14-methyl-hexadecanoyl, anteiso-C17) + 0.0085871 cardiolipin (15-methyl-hexadecanoyl, iso-C17) + 0.0079397 CoA + 0.0079397 Co2+ + 0.026124 CTP + 0.0079397 Cu2+ + 0.056954 L-cysteine + 0.017363 dATP + 0.0095146 dCTP + 0.0095146 dGTP + DNA replication + 0.017363 dTTP + 0.0079397 FAD + 0.0079397 Fe2+ + 0.0079397 Fe3+ + 0.261 L-glutamine + 0.261 L-glutamate + 0.40933 Glycine + 0.0018061 glycerol teichoic acid (n=45), linked, unsubstituted + 0.0018061 glycerol teichoic acid (n=45), linked, D-ala substituted + 0.0018061 glycerol teichoic acid (n=45), linked, glucose substituted + 0.0079397 Reduced glutathione + 0.042403 GTP + 41.257 H+ + 0.081948 L-histidine + 0.0018061 Isoheptadecanoyllipoteichoic acid (n=24), linked, unsubstituted + 0.0018061 Isoheptadecanoyllipoteichoic acid (n=24), linked, N-acetyl-D-glucosamine + 0.0018061 Isoheptadecanoyllipoteichoic acid (n=24), linked, D-alanine substituted + 0.0018061 Isoheptadecanoyllipoteichoic acid (n=24), linked, glucose substituted + 0.27043 L-isoleucine + 0.0079397 potassium + 0.34746 L-leucine + 0.3237 L-lysine + 0.1135 L-methionine + 0.0079397 magnesium + 0.0079397 Mn2+ + 0.0079397 Menaquinone 8 + 0.0079397 NAD+ + 0.0079397 NADP+ + 0.0085871 phosphatidylethanolamine (dioctadecanoyl, n-C18:0) + 0.0085871 Phosphatidylethanolamine (14-methyl-hexadecanoyl, anteiso-C17) + 0.0085871 Phosphatidylethanolamine (15-methyl-hexadecanoyl, iso-C17) + 0.0085871 Phosphatidylglycerol (dioctadecanoyl, n-C18:0) + 0.0085871 Phosphatidylglycerol (14-methyl-hexadecanoyl, anteiso-C17) + 0.0085871 Phosphatidylglycerol (15-methyl-hexadecanoyl, iso-C17) + 0.17619 L-phenylalanine + 0.0079397 Protoheme + 0.16103 L-proline + Protein biosynthesis + 0.0079397 Putrescine + 0.0079397 Pyridoxal 5-phosphate + 0.0079397 Ubiquinone-8 + 0.0079397 Riboflavin + RNA transcription + 0.21675 L-serine + 0.0079397 Siroheme + 0.0079397 sulfate + 0.0079397 Spermidine + 0.0018061 Stearoyllipoteichoic acid (n=24), linked, unsubstituted + 0.0018061 Stearoyllipoteichoic acid (n=24), linked, N-acetyl-D-glucosamine + 0.0018061 Stearoyllipoteichoic acid (n=24), linked, D-alanine substituted + 0.0018061 Stearoyllipoteichoic acid (n=24), linked, glucose substituted + 0.0018061 minor teichoic acid (acetylgalactosamine glucose phosphate, n=30) + 0.0079397 5,6,7,8-Tetrahydrofolate + 0.0079397 Thiamine diphosphate + 0.18684 L-threonine + 0.054496 L-tryptophan + 0.11104 L-tyrosine + 0.0018061 Undecaprenyl diphosphate + 0.028225 UTP + 0.30772 L-valine + 0.0079397 Zinc -> 0.0072242 Peptidoglycan polymer (n-1 subunits) + 41.257 ADP + 0.0079397 apoprotein + Produced biomass + 0.0079397 Cobinamide + 0.0079397 5,6-Dimethylbenzimidazole + 45.354 H2O + 41.2491 phosphate + 0.1849 Diphosphate  (cytosol)

24. Nitrate reductase (Menaquinol-8), EC 1.7.99.4
   2 H+ [cytosol] + Menaquinol 8 [cytosol] + Nitrate [cytosol] -> H2O [cytosol] + 2 H+ [extracellular space] + Menaquinone 8 [cytosol] + Nitrite [cytosol]
   Genes: 699184.4.1962_3.peg or 699184.4.1963_4.peg or 699184.4.1964_2.peg or 699184.4.1965_1.peg

Genes: BCSJ1_RS05085, BCSJ1_RS05090, BCSJ1_RS10205, BCSJ1_RS05115, BCSJ1_RS20175, BCSJ1_RS05080, BCSJ1_RS05075, BCSJ1_RS05095, BCSJ1_RS22855, BCSJ1_RS22870, BCSJ1_RS22860, BCSJ1_RS00895, BCSJ1_RS00905, BCSJ1_RS00900, 699184.4.4965_5.peg, 699184.4.4966_6.peg, 699184.4.4968_7.peg, 699184.4.4969_7.peg, 699184.4.4970_8.peg, 699184.4.306_17.peg, 699184.4.307_19.peg, 699184.4.3869_17.peg, 699184.4.3870_19.peg, 699184.4.5737_17.peg, 699184.4.5738.peg, BCSJ1_RS03195, BCSJ1_RS03200, BCSJ1_RS03190, BCSJ1_RS03185, BCSJ1_RS04135, BCSJ1_RS17700, BCSJ1_RS27120, BCSJ1_RS01485, BCSJ1_RS06445, BCSJ1_RS06390, BCSJ1_RS25345, BCSJ1_RS11195, BCSJ1_RS19995, BCSJ1_RS05055, BCSJ1_RS18030, BCSJ1_RS18050, BCSJ1_RS18070, BCSJ1_RS05045, BCSJ1_RS18055, BCSJ1_RS18045, BCSJ1_RS18065, BCSJ1_RS18060, BCSJ1_RS24570, BCSJ1_RS05050, BCSJ1_RS18035, BCSJ1_RS18040, 699184.4.1962_3.peg, 699184.4.1963_4.peg, 699184.4.1964_2.peg, 699184.4.1965_1.peg, 699184.4.1947_49.peg, 699184.4.1948_52.peg